Lactobacillus kunkeei strain LAfl (Tjmoutinho/Lactobacillus): genome-scale metabolic model of Apilactobacillus kunkeei
File 148814.19.xml in the GitHub repository Tjmoutinho/Lactobacillus.

The model has 853 reactions, 955 metabolites and 368 genes. Metabolites by compartment: cytosol 876, extracellular 79.
The model file names no subsystems; reactions are grouped by the subsystem or pathway that their identifiers have in BiGG, VMH, KEGG or MetaCyc, so a group may be only a fragment of its pathway.

Subsystems (reactions, genes):
- Reactions with no subsystem: 248, 169
- Exchange and demand reactions: 80, 0
- Transport: 78, 43
- Purine metabolism: 41, 33
- Pyrimidine metabolism: 37, 33
- Porphyrin and chlorophyll metabolism: 25, 4
- Fatty acid biosynthesis: 18, 4
- Glycolysis / Gluconeogenesis: 16, 19
- Glycine, serine and threonine metabolism: 15, 16
- Pentose phosphate pathway: 12, 12
- Pantothenate and CoA biosynthesis: 11, 6
- Cysteine and methionine metabolism: 11, 9
- One carbon pool by folate: 11, 7
- Alanine, aspartate and glutamate metabolism: 10, 11
- Amino sugar and nucleotide sugar metabolism: 10, 8
- Glycerophospholipid metabolism: 9, 7
- Terpenoid backbone biosynthesis: 9, 9
- Arginine and proline metabolism: 8, 4
- Folate biosynthesis: 8, 3
- Nicotinate and nicotinamide metabolism: 8, 7
- Peptidoglycan biosynthesis: 7, 4
- Lysine biosynthesis: 7, 4
- Vitamin B6 metabolism: 7, 4
- Pyruvate metabolism: 7, 7
- Naphthalene degradation: 7, 4
- Ubiquinone and other terpenoid-quinone biosynthesis: 7, 3
- Propanoate metabolism: 6, 6
- Thiamine metabolism: 6, 6
- Fatty acid elongation: 6, 1
- Anthocyanin biosynthesis: 6, 1
- Galactose metabolism: 5, 3
- Atrazine degradation: 4, 2
- Retinol metabolism: 4, 4
- Glyoxylate and dicarboxylate metabolism: 4, 3
- Pentose and glucuronate interconversions: 4, 5
- Glutathione metabolism: 4, 3
- Geraniol degradation: 3, 1
- Butanoate metabolism: 3, 2
- Streptomycin biosynthesis: 3, 4
- Drug metabolism - cytochrome P450: 3, 3
- Histidine metabolism: 3, 3
- Fructose and mannose metabolism: 3, 3
- D-Glutamine and D-glutamate metabolism: 3, 3
- Limonene and pinene degradation: 2, 1
- Taurine and hypotaurine metabolism: 2, 2
- Inositol phosphate metabolism: 2, 1
- Fatty Acid Degradation: 2, 4
- Steroid biosynthesis: 2, 1
- Riboflavin metabolism: 2, 1
- Arachidonic acid metabolism: 2, 1
- Ether lipid metabolism: 2, 1
- superpathway of chorismate metabolism: 2, 1
- Polycyclic aromatic hydrocarbon degradation: 2, 1
- Chloroalkane and chloroalkene degradation: 2, 3
- Tryptophan metabolism: 2, 1
- D-Alanine metabolism: 2, 2
- Carotenoid biosynthesis: 2, 2
- Valine, leucine and isoleucine degradation: 2, 1
- Glycerolipid metabolism: 2, 4
- Drug metabolism - other enzymes: 2, 2
- Methane metabolism: 1, 2
- (aminomethyl)phosphonate degradation: 1, 1
- Phosphonate and phosphinate metabolism: 1, 1
- pyruvate fermentation to opines: 1, 1
- Phenylalanine metabolism: 1, 1
- poly(ribitol phosphate) wall teichoic acid biosynthesis I (B. subtilis): 1, 1
- Sphingolipid metabolism: 1, 1
- fructan biosynthesis: 1, 1
- glycerol degradation I: 1, 1
- citrate lyase activation: 1, 1
- Clavulanic acid biosynthesis: 1, 2
- Synthesis and degradation of ketone bodies: 1, 1
- succinoglycan biosynthesis: 1, 1
- Lysine degradation: 1, 0
- Flavone and flavonol biosynthesis: 1, 1
- Starch and sucrose metabolism: 1, 1
- rubber biosynthesis: 1, 1
- beta-Alanine metabolism: 1, 1
- Nitrogen metabolism: 1, 1
- sophoraflavanone G biosynthesis: 1, 1
- heterolactic fermentation: 1, 1
- ATP biosynthesis: 1, 4
- Carbon fixation in photosynthetic organisms: 1, 1
- Citrate cycle (TCA cycle): 1, 1
- Lipopolysaccharide biosynthesis: 1, 1
- superpathway of methylglyoxal degradation: 1, 2
- Cyanoamino acid metabolism: 1, 1
- Metabolism of xenobiotics by cytochrome P450: 1, 3
- Ascorbate and aldarate metabolism: 1, 1
- Glycosphingolipid biosynthesis - ganglio series: 1, 1
- Benzoate degradation: 1, 1
- L-methionine salvage from L-homocysteine: 1, 1
- L-lysine biosynthesis V: 1, 1
- C5-Branched dibasic acid metabolism: 1, 1
- Tyrosine metabolism: 1, 3
- sedoheptulose bisphosphate bypass: 1, 2
- pyruvate fermentation to ethanol II: 1, 1
- pentose phosphate pathway (oxidative branch) I: 1, 1
- enterobacterial common antigen biosynthesis: 1, 0
- L-leucine degradation I: 1, 0
- Valine, leucine and isoleucine biosynthesis: 1, 0
- L-isoleucine degradation I: 1, 0

Biomass reaction GramPositiveBiomass auto biomass: 41.2914 ATP + 0.00793966 NAD + 0.00793966 NADP + 0.00793966 CoA + 0.00793966 FAD + 0.00793966 Pyridoxal phosphate + 0.00793966 S-Adenosyl-L-methionine + 0.261005 L-Glutamate + 0.00793966 Heme + 0.00793966 Mn2+ + 0.409331 Glycine + 0.00793966 Zn2+ + 0.267561 L-Alanine + 0.0424026 GTP + 0.323695 L-Lysine + 0.148326 L-Aspartate + 0.00793966 GSH + 0.00793966 Sulfate + 0.193398 L-Arginine + 0.0261242 CTP + 0.261005 L-Glutamine + 0.216753 L-Serine + 0.00793966 TPP + 0.00793966 Cu2+ + 0.113498 L-Methionine + 0.0282247 UTP + 0.00793966 Ca2+ + 0.0544956 L-Tryptophan + 0.176189 L-Phenylalanine + 41.257 H+ + 0.11104 L-Tyrosine + 0.056954 L-Cysteine + 0.00793966 Tetrahydrofolate + 0.00793966 Cl- + 0.34746 L-Leucine + 0.0169379 dATP + 0.00793966 Putrescine + 0.0819482 L-Histidine + 0.161028 L-Proline + 0.148326 L-Asparagine + 0.00793966 Co2+ + 0.307716 L-Valine + 0.186842 L-Threonine + 0.00793966 Calomide + 0.00793966 10-Formyltetrahydrofolate + 0.00793966 K+ + 0.00793966 Riboflavin + 0.00993912 dGTP + 0.00793966 Mg + 0.00793966 Spermidine + 0.270429 L-Isoleucine + 0.00793966 5-Methyltetrahydrofolate + 0.00993912 dCTP + 0.0169379 TTP + 0.00793966 Siroheme + 0.00180606 Bactoprenyl diphosphate + 0.00793966 Fe2+ + 0.00793966 fe3 + 0.00180606 tcam + 0.00793966 ACP + 0.00793966 2-Demethylmenaquinone 8 + 0.00793966 Menaquinone 8 + 0.00858713 phosphatidylethanolamine dioctadecanoyl + 0.00858713 Phosphatidylglycerol dioctadecanoyl + 0.00793966 Ubiquinone-8 + 0.00180606 Peptidoglycan polymer (n subunits) + 0.00180606 glycerol teichoic acid (n=45), linked, unsubstituted + 0.00180606 glycerol teichoic acid (n=45), linked, D-ala substituted + 0.00180606 glycerol teichoic acid (n=45), linked, glucose substituted + 0.00858713 Diisoheptadecanoylphosphatidylethanolamine + 0.00858713 Dianteisoheptadecanoylphosphatidylethanolamine + 0.00858713 Diisoheptadecanoylphosphatidylglycerol + 0.00858713 Dianteisoheptadecanoylphosphatidylglycerol + 0.00180606 Stearoyllipoteichoic acid (n=24), linked, unsubstituted + 0.00180606 Isoheptadecanoyllipoteichoic acid (n=24), linked, unsubstituted + 0.00180606 Anteisoheptadecanoyllipoteichoic acid (n=24), linked, unsubstituted + 0.00180606 Stearoyllipoteichoic acid (n=24), linked, glucose substituted + 0.00180606 Isoheptadecanoyllipoteichoic acid (n=24), linked, glucose substituted + 0.00180606 Anteisoheptadecanoyllipoteichoic acid (n=24), linked, glucose substituted + 0.00180606 Stearoyllipoteichoic acid (n=24), linked, N-acetyl-D-glucosamine + 0.00180606 Isoheptadecanoyllipoteichoic acid (n=24), linked, N-acetyl-D-glucosamine + 0.00180606 Anteisoheptadecanoyllipoteichoic acid (n=24), linked, N-acetyl-D-glucosamine + 0.00180606 Stearoyllipoteichoic acid (n=24), linked, D-alanine substituted + 0.00180606 Isoheptadecanoyllipoteichoic acid (n=24), linked, D-alanine substituted + 0.00180606 Anteisoheptadecanoyllipoteichoic acid (n=24), linked, D-alanine substituted + 0.00858713 Stearoylcardiolipin (B. subtilis) + 0.00858713 Isoheptadecanoylcardiolipin (B. subtilis) + 0.00858713 Anteisoheptadecanoylcardiolipin (B. subtilis) + Protein biosynthesis + DNA replication + RNA transcription => 45.354 H2O + 41.257 ADP + 41.2491 Phosphate + 0.1849 PPi + 0.00793966 Dimethylbenzimidazole + 0.00793966 Cobinamide + Biomass + 0.00793966 apo-ACP + 0.00722423 Peptidoglycan polymer (n-1 subunits)